Pathway: Valine, leucine and isoleucine biosynthesis - Acinetobacter sp. C32I
KEGG pathway accx00290
Organism: Acinetobacter sp. C32I
Derived from the reference map by orthology, which does not show that the pathway is active here.
Only part of this genome's gene assignments is listed here.
Class: Metabolism > Amino acid metabolism

## Reactions
Pyruvate => (S)-2-Acetolactate. (S)-2-Acetolactate + CO2 <=> 2 Pyruvate (R00226, EC 2.2.1.6). Catalysed by acetolactate synthase I/III small subunit: ilvN (NDN13_11470).
2-Oxobutanoate => (S)-2-Aceto-2-hydroxybutanoate. Pyruvate + 2-Oxobutanoate <=> (S)-2-Aceto-2-hydroxybutanoate + CO2 (R08648, EC 2.2.1.6). Catalysed by acetolactate synthase I/III small subunit: ilvN.
L-Threonine => 2-Oxobutanoate. L-Threonine <=> 2-Oxobutanoate + Ammonia (R00996, EC 4.3.1.19). Catalysed by threonine dehydratase: ilvA (NDN13_05595).

## Modules complete in this genome
Isoleucine biosynthesis, threonine => 2-oxobutanoate => isoleucine (M00570)
